Aliivibrio_salmonicida_A_NWS_MAG_00012_testmultiplegenomes (TheMEMOLab/SalmonMicrobialGenomeAtlas_SMGA): Vitamin B2 metabolism
Organism: Aliivibrio salmonicida
10 reactions and 11 genes.

1. 3,4-Dihydroxy-2-butanone-4-phosphate synthase (DB4PS), EC 4.1.99.12
   D-ribulose 5-phosphate(2-) => 3,4-dihydroxy-2-butanone 4-phosphate + Formate + H+  (cytosol)
   Genes: Aliivibrio_salmonicida_A_NWS_MAG_00012__testmultiplegenomes.RAST.CDS.1542

2. riboflavin synthase (RBFSa), EC 2.5.1.78, 2.5.1.9
   4-(1-D-Ribitylamino)-5-aminouracil + 3,4-dihydroxy-2-butanone 4-phosphate => 6,7-Dimethyl-8-(1-D-ribityl)lumazine + 2 H2O + phosphate  (cytosol)
   Genes: Aliivibrio_salmonicida_A_NWS_MAG_00012__testmultiplegenomes.RAST.CDS.1541

3. riboflavin synthase (RBFSb), EC 2.5.1.9
   2 6,7-Dimethyl-8-(1-D-ribityl)lumazine => 4-(1-D-Ribitylamino)-5-aminouracil + Riboflavin  (cytosol)
   Genes: Aliivibrio_salmonicida_A_NWS_MAG_00012__testmultiplegenomes.RAST.CDS.1543

4. Riboflavin Kinase (RBFK), EC 2.7.1.26
   ATP + Riboflavin => ADP + FMN + H+  (cytosol)
   Genes: Aliivibrio_salmonicida_A_NWS_MAG_00012__testmultiplegenomes.RAST.CDS.1871

5. FMN Adenylyltransferase (FMNAT), EC 2.7.7.2
   ATP + FMN + H+ => FAD + Diphosphate  (cytosol)
   Genes: Aliivibrio_salmonicida_A_NWS_MAG_00012__testmultiplegenomes.RAST.CDS.1871

6. GTP cyclohydrolase II (GTPCII)
   GTP + 3 H2O => 2,5-Diamino-6-hydroxy-4-(5-phosphoribosylamino)-pyrimidine + Formate + 2 H+ + Diphosphate  (cytosol)
   Genes: Aliivibrio_salmonicida_A_NWS_MAG_00012__testmultiplegenomes.RAST.CDS.1542

7. diaminohydroxyphosphoribosylaminopyrimidine deaminase (DHPPDA)
   2,5-Diamino-6-hydroxy-4-(5-phosphoribosylamino)-pyrimidine + H2O + H+ => 5-Amino-6-(5-phosphoribosylamino)uracil + Ammonium  (cytosol)
   Genes: Aliivibrio_salmonicida_A_NWS_MAG_00012__testmultiplegenomes.RAST.CDS.1544

8. 5-amino-6-(5-phosphoribosylamino)uracil reductase (APRAUR), EC 1.1.1.193
   5-Amino-6-(5-phosphoribosylamino)uracil + H+ + NADPH => 5-Amino-6-(5-phosphoribitylamino)uracil + NADP+  (cytosol)
   Genes: Aliivibrio_salmonicida_A_NWS_MAG_00012__testmultiplegenomes.RAST.CDS.1544

9. GTP diphosphokinase (GTPDPK), EC 2.7.6.5
   ATP + GTP => AMP + Guanosine 3-diphosphate 5-triphosphate + H+  (cytosol)
   Genes: Aliivibrio_salmonicida_A_NWS_MAG_00012__testmultiplegenomes.RAST.CDS.1040 or Aliivibrio_salmonicida_A_NWS_MAG_00012__testmultiplegenomes.RAST.CDS.1821

10. 5-Nucleotidase (dTMP) (NTD5_a), EC 3.1.3.35, 3.1.3.5, 3.1.3.89
   H2O + NMN => phosphate + N-Ribosylnicotinamide  (cytosol)
   Genes: (Aliivibrio_salmonicida_A_NWS_MAG_00012__testmultiplegenomes.RAST.CDS.1640 or Aliivibrio_salmonicida_A_NWS_MAG_00012__testmultiplegenomes.RAST.CDS.972 or Aliivibrio_salmonicida_A_NWS_MAG_00012__testmultiplegenomes.RAST.CDS.971) or Aliivibrio_salmonicida_A_NWS_MAG_00012__testmultiplegenomes.RAST.CDS.1031

Genes: Aliivibrio_salmonicida_A_NWS_MAG_00012__testmultiplegenomes.RAST.CDS.1544, Aliivibrio_salmonicida_A_NWS_MAG_00012__testmultiplegenomes.RAST.CDS.1542, Aliivibrio_salmonicida_A_NWS_MAG_00012__testmultiplegenomes.RAST.CDS.1871, Aliivibrio_salmonicida_A_NWS_MAG_00012__testmultiplegenomes.RAST.CDS.1040, Aliivibrio_salmonicida_A_NWS_MAG_00012__testmultiplegenomes.RAST.CDS.1821, Aliivibrio_salmonicida_A_NWS_MAG_00012__testmultiplegenomes.RAST.CDS.1640, Aliivibrio_salmonicida_A_NWS_MAG_00012__testmultiplegenomes.RAST.CDS.972, Aliivibrio_salmonicida_A_NWS_MAG_00012__testmultiplegenomes.RAST.CDS.971, Aliivibrio_salmonicida_A_NWS_MAG_00012__testmultiplegenomes.RAST.CDS.1031, Aliivibrio_salmonicida_A_NWS_MAG_00012__testmultiplegenomes.RAST.CDS.1541, Aliivibrio_salmonicida_A_NWS_MAG_00012__testmultiplegenomes.RAST.CDS.1543